Pentose phosphate pathway in Acinetobacter baumannii strain 470.3347
Subsystem of iCN718 strain model 470.3347, a genome-scale metabolic model of Acinetobacter baumannii strain 470.3347. It holds 11 reactions and 11 genes.

1. Phosphopentomutase 2 (deoxyribose), EC 5.4.2.7
   2-Deoxy-D-ribose 1-phosphate <-> 2-Deoxy-D-ribose 5-phosphate  (cytosol)

2. Deoxyribose-phosphate aldolase, EC 4.1.2.4
   2-Deoxy-D-ribose 5-phosphate -> Acetaldehyde + Glyceraldehyde 3-phosphate  (cytosol)

3. Transketolase, EC 2.2.1.1
   Alpha-D-Ribose 5-phosphate + D-Xylulose 5-phosphate <-> Glyceraldehyde 3-phosphate + Sedoheptulose 7-phosphate  (cytosol)
   Genes: ABAYE2116 or (ABAYE2823 and ABAYE2824)

4. Transketolase, EC 2.2.1.1
   D-Erythrose 4-phosphate + D-Xylulose 5-phosphate <-> D-Fructose 6-phosphate + Glyceraldehyde 3-phosphate  (cytosol)
   Genes: ABAYE2116 or (ABAYE2823 and ABAYE2824)

5. Transaldolase, EC 2.2.1.2
   Glyceraldehyde 3-phosphate + Sedoheptulose 7-phosphate <-> D-Erythrose 4-phosphate + D-Fructose 6-phosphate  (cytosol)
   Genes: ABAYE1510

6. Gluconokinase, EC 2.7.1.12
   ATP C10H12N5O13P3 + D-Gluconate -> 6-Phospho-D-gluconate + ADP C10H12N5O10P2 + H+  (cytosol)
   Genes: ABAYE3278

7. 6-phosphogluconate dehydratase, EC 4.2.1.12
   6-Phospho-D-gluconate -> 2-Dehydro-3-deoxy-D-gluconate 6-phosphate + H2O  (cytosol)
   Genes: ABAYE3281

8. 2-dehydro-3-deoxy-phosphogluconate aldolase, EC 4.1.2.14, 4.1.2.55
   2-Dehydro-3-deoxy-D-gluconate 6-phosphate -> Glyceraldehyde 3-phosphate + Pyruvate  (cytosol)
   Genes: ABAYE3280

9. Phosphopentomutase, EC 5.4.2, 5.4.2.2, 5.4.2.7
   Alpha-D-Ribose 1-phosphate <-> Alpha-D-Ribose 5-phosphate  (cytosol)
   Genes: ABAYE2928 or ABAYE3800

10. Ribose-5-phosphate isomerase, EC 5.3.1.6
   Alpha-D-Ribose 5-phosphate <-> D-Ribulose 5-phosphate  (cytosol)
   Genes: ABAYE1650

11. Ribulose 5-phosphate 3-epimerase, EC 5.1.3.1
   D-Ribulose 5-phosphate <-> D-Xylulose 5-phosphate  (cytosol)
   Genes: ABAYE3114

Genes: ABAYE3114, ABAYE1650, ABAYE2116, ABAYE2823, ABAYE2824, ABAYE1510, ABAYE3280, ABAYE3278, ABAYE3281, ABAYE2928, ABAYE3800